P3_G6 (Mvgnu/glyclact): Xylan Metabolism
Organism: an organism or community that the file does not name
4 reactions and 2 genes.
The model file names no subsystems; reactions are grouped by the subsystem or pathway that their identifiers have in BiGG, VMH, KEGG or MetaCyc, so a group may be only a fragment of its pathway.

reaction | equation | compartment | EC | gene rule | PMID
GLCURS1: Alpha-glucuronidase, de-branching xylan | H2O + Xylan (4 backbone units, 1 glcur side chain) <-> D-Glucuronate + Xylotetraose | cytosol | - | - | -
XYLOS1: Exo-xylosidase | 3 H2O + Xylotetraose <-> 4 D-Xylose | cytosol | - | ACHFPADA_00386 or ACHFPADA_02096 | -
XYLOS2: Exo-xylosidase | 2 H2O + Xylotriose <-> 3 D-Xylose | cytosol | - | ACHFPADA_00386 or ACHFPADA_02096 | -
XYLOS3: Exo-xylosidase | H2O + Xylobiose <-> 2 D-Xylose | cytosol | - | ACHFPADA_00386 or ACHFPADA_02096 | -

Genes: ACHFPADA_00386, ACHFPADA_02096